Dyadobacter_sp_SG02 (AuReMe/HoloInteract): queuosine biosynthesis
Organism: Dyadobacter sp. SG02
3 reactions and 4 genes.

1. tRNA guanosine(34) transglycosylase Tgt
   a guanine34 in tRNA + preQ1 => guanine + a 7-aminomethyl-7-deazaguanosine34 in tRNA  (cytosol)
   Genes: BMW93_RS22775

2. tRNA preQ1(34) S-adenosylmethionine ribosyltransferase-isomerase QueA
   S-adenosyl-L-methionine + a 7-aminomethyl-7-deazaguanosine34 in tRNA => an epoxyqueuosine34 in tRNA + adenine + L-methionine + H+  (cytosol)
   Genes: (BMW93_RS07125) or (BMW93_RS22420)

3. tRNA epoxyqueuosine(34) reductase QueG
   an epoxyqueuosine34 in tRNA + a reduced two electron carrier => a queuosine34 in tRNA + an oxidized electron carrier + H2O  (cytosol)
   Genes: BMW93_RS02530